One subsystem of 1249654.3 (emmamglass/PATHGENN), a genome-scale metabolic model of Ehrlichia chaffeensis str. Osceola: 14 reactions and 12 genes.
The model file names no subsystems; reactions are grouped by the subsystem or pathway that their identifiers have in BiGG, VMH, KEGG or MetaCyc, so a group may be only a fragment of its pathway.
Identifiers like kal:KALB_1452 are KEGG genes, often of other species, which seem to stand in for this genome's matching genes.

1. Anaerobic Cobalt Chelatase, EC 4.99.1.3
   Co2+ + Sirohydrochlorin <=> Cobalt-precorrin 2 + 2 H+  (cytosol)
   Genes: kal:KALB_1452

2. (S)-4-Amino-5-oxopentanoate 4,5-aminomutase, EC 5.4.3.8
   L-Glutamate1-semialdehyde <=> 5-Aminolevulinate  (cytosol)
   Genes: snr:SNOUR_37845

3. 5-Aminolevulinate hydro-lyase(adding 5-aminolevulinate and, EC 4.2.1.24
   2 5-Aminolevulinate => 2 H2O + H+ + Porphobilinogen  (cytosol)
   Genes: ech:ECH_0821

4. (4-[2-carboxyethyl]-3-[carboxymethyl]pyrrol-2-yl)methyltransferase (hydrolysing), EC 2.5.1.61, 4.3.1.8
   4 Porphobilinogen + H2O => Hydroxymethylbilane + 4 NH3  (cytosol)
   Genes: ech:ECH_0701

5. Hydroxymethylbilane hydro-lyase(cyclizing), EC 4.2.1.75
   Hydroxymethylbilane <=> UroporphyrinogenIII + H2O  (cytosol)
   Genes: ech:ECH_0480

6. Uroporphyrinogen Iii Decarboxylase, EC 4.1.1.37
   4 H+ + UroporphyrinogenIII => 4 CO2 + CoproporphyrinogenIII  (cytosol)
   Genes: echs:ECHOSC_0001

7. Coproporphyrinogen Iii Oxidase, EC 1.3.3.3
   CoproporphyrinogenIII + O2 + 2 H+ => ProtoporphyrinogenIX + 2 H2O + 2 CO2  (cytosol)
   Genes: ech:ECH_0591

8. Ferroxidase, Iron Ii:Oxygen Oxidoreductase, EC 1.16.3.1
   4 Fe2+ + O2 + 4 H+ <=> 4 fe3 + 2 H2O  (cytosol)
   Genes: echa:ECHHL_0261

9. alpha-ribazole 5-phosphate phosphatase, EC 3.1.3.73
   alpha-Ribazole 5'-phosphate + H2O => alpha-Ribazole + Phosphate  (cytosol)
   Genes: kre:GWK63_00375

10. Magnesium-protoporphyrin IX chelatase, EC 6.6.1.1
   Mg + Protoporphyrin + H2O + ATP <=> Mg-protoporphyrin IX + ADP + Phosphate + 3 H+  (cytosol)
   Genes: pfg:AB870_05610

11. RXN-10642, EC 4.1.1.37
   UroporphyrinogenI + 4 H+ => CoproporphyrinogenI + 4 CO2  (cytosol)
   Genes: echs:ECHOSC_0001

12. FCLT, EC 4.99.1.1
   Protoporphyrin + Fe2+ <=> Heme + 2 H+  (cytosol)
   Genes: ech:ECH_0395

13. Heme O Biosynthesis, EC 2.5.1.-
   Heme + H2O + Farnesyldiphosphate <=> hemeO + PPi + H+  (cytosol)
   Genes: ech:ECH_1004

14. RXN-5285, EC 1.3.1.33
   Divinylprotochlorophyllide + NADPH + H+ => Divinyl chlorophyllide a + NADP  (cytosol)

Genes: ech:ECH_0701, kal:KALB_1452, ech:ECH_0480, ech:ECH_0591, snr:SNOUR_37845, echa:ECHHL_0261, kre:GWK63_00375, ech:ECH_1004, ech:ECH_0821, pfg:AB870_05610, echs:ECHOSC_0001, ech:ECH_0395

Subsystem: Porphyrin and chlorophyll metabolism